Lactobacillus rhamnosus strain Lrh27 (Tjmoutinho/Lactobacillus): Citrate cycle (TCA cycle)
Organism: Lacticaseibacillus rhamnosus
3 reactions and 2 genes.
The model file names no subsystems; reactions are grouped by the subsystem or pathway that their identifiers have in BiGG, VMH, KEGG or MetaCyc, so a group may be only a fragment of its pathway.

1. (S)-malate hydro-lyase (fumarate-forming), EC 4.2.1.2
   L-Malate ⇌ H2O + Fumarate  (cytosol)
   Genes: 47715_._159_._peg_._1336

2. 3-Carboxy-1-hydroxypropyl-ThPP:lipoamde, EC 1.2.4.2
   Lipoamide + 3-Carboxy-1-hydroxypropyl-ThPP ⇌ TPP + S-Succinyldihydrolipoamide  (cytosol)
   Genes: 47715_._159_._peg_._728

3. 2-Oxoglutarate:Thiamin diphosphate 2-oxidoreductase(decarboxylating, EC 1.2.4.2
   2-Oxoglutarate + TPP + H+ → CO2 + 3-Carboxy-1-hydroxypropyl-ThPP  (cytosol)
   Genes: 47715_._159_._peg_._728

Genes: 47715_._159_._peg_._728, 47715_._159_._peg_._1336